One subsystem of EMBL GEMs Pseudomonas alcaligenes NEB 585, a genome-scale metabolic model of Pseudomonas alcaligenes NEB 585: 3 reactions and 2 genes.
The model file names no subsystems; reactions are grouped by the subsystem or pathway that their identifiers have in BiGG, VMH, KEGG or MetaCyc, so a group may be only a fragment of its pathway.

1. Dihydroneopterin aldolase
   Dihydroneopterin → Glycolaldehyde + 2 Amino 4 hydroxy 6 hydroxymethyl 7 8 dihydropteridine  (cytosol)

2. Dihydropteroate synthase
   4-Aminobenzoate + 2 Amino 4 hydroxy 6 hydroxymethyl 7 8 dihydropteridine → Dihydropteroate + H2O  (cytosol)
   Genes: WP_061905285.1

3. PABB, EC 2.6.1.85
   Chorismate + Ammonium → 4-amino-4-deoxychorismate + H2O  (cytosol)
   Genes: WP_061904387.1

Genes: WP_061905285.1, WP_061904387.1

Subsystem: Folate biosynthesis